De Novo Triacylglycerol Biosynthesis TG(a-25:0/i-24:0/20:0) (SMP0039586, PW040490)

Organism: Homo sapiens
Category: Metabolic

Summary
A triglyceride (TG, triacylglycerol, TAG, or triacylglyceride) is an ester derived from glycerol and three fatty acids. Triglycerides are the main constituents of body fat in humans and other animals, as well as vegetable fat. They are also present in the blood to enable the bidirectional transference of adipose fat and blood glucose from the liver, and are a major component of human skin oils. (Wikipedia) De novo biosynthesis of triglycerides is also known as the phosphatidic acid pathway, and it is mainly associated with the liver and adipose tissue. All membrane-localized enzymes are coloured dark green in the image. First, dihydroxyacetone phosphate (or glycerone phosphate) from glycolysis is used by the cytosolic enzyme glycerol-3-phosphate dehydrogenase [NAD(+)] to synthesize sn-glycerol 3-phosphate. Second, the mitochondrial outer membrane enzyme glycerol-3-phosphate acyltransferase esterifies an acyl-group to the sn-1 position of sn-glycerol 3-phosphate to form 1-acyl-sn-glycerol 3-phosphate (lysophosphatidic acid or LPA). The next three steps are localized to the endoplasmic reticulum membrane. The enzyme 1-acyl-sn-glycerol-3-phosphate acyltransferase converts LPA into phosphatidic acid (1,2-diacyl-sn-glycerol 3-phosphate) by esterifying an acyl-group to the sn-2 position of the glycerol backbone. Next, magnesium-dependent phosphatidate phosphatase catalyzes the conversion of phosphatidic acid into diacylglycerol. Last, the enzyme diacylglycerol O-acyltransferase synthesizes triacylglycerol from diacylglycerol and a fatty acyl-CoA.

Proteins
Glycerol-3-phosphate acyltransferase 1, mitochondrial (GPAM, Q9HCL2); Glycerol-3-phosphate dehydrogenase [NAD(+)], cytoplasmic (GPD1, P21695); 1-acyl-sn-glycerol-3-phosphate acyltransferase alpha (AGPAT1, Q99943); Diacylglycerol O-acyltransferase 1 (DGAT1, O75907); Phosphatidate phosphatase LPIN1 (LPIN1, Q14693)

Metabolites
Anteisopentacosanoyl-CoA; Coenzyme A; DG(a-25:0/i-24:0/0:0); Dihydroxyacetone phosphate; Eicosanoyl-CoA; Glycerol 3-phosphate; Hydrogen Ion; Isotetracosanoyl-CoA; LPA(a-25:0/0:0); NAD; NADH; PA(a-25:0/i-24:0); Phosphate; TG(a-25:0/i-24:0/20:0); Water

Reactions
1. NADH + Dihydroxyacetone phosphate + Hydrogen Ion => NAD + Glycerol 3-phosphate; catalyst: Glycerol-3-phosphate dehydrogenase [NAD(+)], cytoplasmic (GPD1)
2. Anteisopentacosanoyl-CoA + Glycerol 3-phosphate => Coenzyme A + LPA(a-25:0/0:0); catalyst: Glycerol-3-phosphate acyltransferase 1, mitochondrial (GPAM)
3. Isotetracosanoyl-CoA + LPA(a-25:0/0:0) => Coenzyme A + PA(a-25:0/i-24:0); catalyst: 1-acyl-sn-glycerol-3-phosphate acyltransferase alpha (AGPAT1)
4. Water + PA(a-25:0/i-24:0) => DG(a-25:0/i-24:0/0:0) + Phosphate; catalyst: Phosphatidate phosphatase LPIN1 (LPIN1)
5. Eicosanoyl-CoA + DG(a-25:0/i-24:0/0:0) => Coenzyme A + TG(a-25:0/i-24:0/20:0); catalyst: Diacylglycerol O-acyltransferase 1 (DGAT1)

Linked pathways
Glycolysis via Dihydroxyacetone phosphate

References
PMID 18238778, PMID 21873652, PMID 16214399, PMID 8944226, PMID 24549054, PMID 7772607, PMID 14702039, PMID 17974005